Drug metabolism - other enzymes in Gardnerella vaginalis JCP8481B
Subsystem of 1261070.4 (emmamglass/Gardnerella_Pangenome), a genome-scale metabolic model of Gardnerella vaginalis JCP8481B. It holds 6 reactions and 5 genes.
The model file names no subsystems; reactions are grouped by the subsystem or pathway that their identifiers have in BiGG, VMH, KEGG or MetaCyc, so a group may be only a fragment of its pathway.
Identifiers like gva:HMPREF0424_1133 are KEGG genes, often of other species, which seem to stand in for this genome's matching genes.

1. 6-Methylthiopurine 5'-Monophosphate Ribonucleotide:Diphosphate Phospho-D-Ribosyltransferase (rxn11766_c), EC 2.4.2.8
   6-Methylmercaptopurine + PRPP <-> 6-Methylthioinosine-5'-monophosphate + PPi + H+  (cytosol)
   Genes: gva:HMPREF0424_1133

2. 6-Thioinosine 5'-Monophosphate:Diphosphate Phospho-D-Ribosyltransferase (rxn11765_c), EC 2.4.2.8
   Mercaptopurine + PRPP <-> 6-Thioinosine 5'-monophosphate + PPi + H+  (cytosol)
   Genes: gva:HMPREF0424_1133

3. 6-thioinosine 5'-monophosphate:NAD+ oxidoreductase (rxn11768_c), EC 1.1.1.205
   6-Thioinosine 5'-monophosphate + H2O + NAD <-> 6-Thioxanthine 5'-monophosphate + NADH + H+  (cytosol)
   Genes: gva:HMPREF0424_0814 or gva:HMPREF0424_1082

4. 6-Thioxanthine 5'-Monophosphate:L-Glutamine Amido-Ligase (Amp-Forming) (rxn11772_c), EC 6.3.5.2
   6-Thioxanthine 5'-monophosphate + H2O + ATP + L-Glutamine <-> 6-Thioguanosine monophosphate + PPi + AMP + L-Glutamate + 3 H+  (cytosol)
   Genes: gva:HMPREF0424_0626

5. 6-Thioguanosine Monophosphate:Diphosphate Phospho-D-Ribosyltransferase (rxn11773_c), EC 2.4.2.8
   Thioguanine + PRPP <-> PPi + H+ + 6-Thioguanosine monophosphate  (cytosol)
   Genes: gva:HMPREF0424_1133

6. 5-fluorouridine:phosphate alpha-D-ribosyltransferase (rxn11757_c), EC 2.4.2.3
   5-FU + Ribose 1-phosphate -> 5-Fluorouridine + Phosphate  (cytosol)
   Genes: psyt:DSAG12_03462

Genes: gva:HMPREF0424_0626, gva:HMPREF0424_0814, gva:HMPREF0424_1082, gva:HMPREF0424_1133, psyt:DSAG12_03462